# Methane metabolism - Bifidobacterium longum subsp. infantis 157F
KEGG pathway blf00680
Organism: Bifidobacterium longum subsp. infantis 157F (Prokaryotes > Bacteria > Actinomycetota > Bifidobacterium)
Projected from a reference pathway through KEGG orthologs, so not all of it need apply to this organism.
Class: Metabolism > Energy metabolism

Methane is metabolized principally by methanotrophs and methanogens in the global carbon cycle. Methanotrophs consume methane as the only source of carbon, while methanogens produce methane as a metabolic byproduct. Methylotrophs, which are microorganisms that can obtain energy for growth by oxidizing one-carbon compounds, such as methanol and methane, are situated between methanotrophs and methanogens. Methanogens can obtain energy for growth by converting a limited number of substrates to methane under anaerobic conditions. Three types of methanogenic pathways are known: CO2 to methane, methanol to methane, and acetate to methane. Methanogens use 2-mercaptoethanesulfonate (CoM; coenzyme M) as the terminal methyl carrier in methanogenesis and have four enzymes for CoM biosynthesis. Coenzyme B-Coenzyme M heterodisulfide reductase (Hdr), requiring for the final reaction steps of methanogenic pathway, is divided into two types: cytoplasmic HdrABC in most methanogens and membrane-bound HdrED in Methanosarcina species. In methanotrophs and methyltrophs methane is oxidized to form formaldehyde, which is at the diverging point for further oxidation to CO2 for energy source and assimilation for biosynthesis. There are three pathways that convert formaldehyde to C2 or C3 compounds: serine pathway, ribulose monophosphate pathway, and xylulose monophosphate pathway. The first two pathways are found in prokaryotes and the third is found in yeast. As a special case of methylotrophs, various amines can be used as carbon sources in trimethylamine metabolism.

Serine biosynthesis, glycerate-3P => serine (module M00020, complete in this genome):
1) 3-Phospho-D-glycerate => 3-Phosphonooxypyruvate. 3-Phospho-D-glycerate + NAD+ <=> 3-Phosphonooxypyruvate + NADH + H+ (R01513, EC 1.1.1.95). Catalysed by D-3-phosphoglycerate dehydrogenase / 2-oxoglutarate reductase: BLIF_1334.
2) 3-Phosphonooxypyruvate => O-Phospho-L-serine. O-Phospho-L-serine + 2-Oxoglutarate <=> 3-Phosphonooxypyruvate + L-Glutamate (R04173, EC 2.6.1.52). Catalysed by phosphoserine aminotransferase: BLIF_1673.
3) O-Phospho-L-serine => L-Serine. O-Phospho-L-serine + H2O <=> L-Serine + Orthophosphate (R00582, EC 3.1.3.3). Catalysed by phosphoserine phosphatase: BLIF_1516.

Further reactions:
Glycine => L-Serine. 5,10-Methylenetetrahydrofolate + Glycine + H2O <=> Tetrahydrofolate + L-Serine (R00945, EC 2.1.2.1). Catalysed by glycine hydroxymethyltransferase: BLIF_0603.
2-Phospho-D-glycerate <=> Phosphoenolpyruvate. 2-Phospho-D-glycerate <=> Phosphoenolpyruvate + H2O (R00658, EC 4.2.1.11). Catalysed by enolase 1/2/3: BLIF_0613.
Phosphoenolpyruvate => Oxaloacetate. Orthophosphate + Oxaloacetate <=> H2O + Phosphoenolpyruvate + CO2 (R00345, EC 4.1.1.31). Catalysed by phosphoenolpyruvate carboxylase: BLIF_0030.
Acetate <=> Acetyl phosphate. ATP + Acetate <=> ADP + Acetyl phosphate (R00315, EC 2.7.2.1). Catalysed by acetate kinase: BLIF_0664.
Acetyl phosphate <=> Acetyl-CoA. Acetyl-CoA + Orthophosphate <=> CoA + Acetyl phosphate (R00230, EC 2.3.1.8). Catalysed by phosphate acetyltransferase: BLIF_0665.
Glycerone phosphate <=> D-Fructose 1,6-bisphosphate. D-Fructose 1,6-bisphosphate <=> Glycerone phosphate + D-Glyceraldehyde 3-phosphate (R01068, EC 4.1.2.13). Catalysed by fructose-bisphosphate aldolase, class II: BLIF_0080.
L-Serine => 5,10-Methylenetetrahydromethanopterin. L-Serine + 5,6,7,8-Tetrahydromethanopterin <=> 5,10-Methylenetetrahydromethanopterin + Glycine + H2O (R09099, EC 2.1.2.1). Catalysed by glycine hydroxymethyltransferase: BLIF_0603.
2-Phospho-D-glycerate <=> 3-Phospho-D-glycerate (R01518, EC 5.4.2.11). Catalysed by 2,3-bisphosphoglycerate-dependent phosphoglycerate mutase: BLIF_1143, BLIF_1677.

Modules complete in this genome:
Serine biosynthesis, glycerate-3P => serine (M00020)
